Vitamin B2 metabolism in Olsenella sp SIT9
Subsystem of AGORA2 Olsenella sp SIT9, a genome-scale metabolic model of Olsenella sp SIT9, version 2.01. It holds 3 reactions and 3 genes.
Reactions are grouped by the subsystem they have in other AGORA2 strains.

reaction | equation | compartment | EC | gene rule | PMID
GTP diphosphokinase | ATP + GTP → AMP + Guanosine 3-diphosphate 5-triphosphate + H+ | cytoplasm | 2.7.6.5 | BN3001_RS02070 or BN3001_RS01295 | -
Riboflavin Kinase | ATP + Riboflavin → ADP + FMN + H+ | cytoplasm | 2.7.1.26 | BN3001_RS03745 | -
FMN Adenylyltransferase | ATP + FMN + H+ → FAD + Diphosphate | cytoplasm | 2.7.7.2 | BN3001_RS03745 | -